One subsystem of Lactobacillus zymae DSM 19395 (Tjmoutinho/Lactobacillus), a genome-scale metabolic model of Levilactobacillus zymae DSM 19395: 9 reactions and 9 genes.
The model file names no subsystems; reactions are grouped by the subsystem or pathway that their identifiers have in BiGG, VMH, KEGG or MetaCyc, so a group may be only a fragment of its pathway.

1. ATP:shikimate 3-phosphotransferase, EC 2.7.1.71
   ATP + Shikimate ⇌ ADP + H+ + 3-phosphoshikimate  (cytosol)
   Genes: 1423817_._3_._peg_._1624

2. Shikimate:NADP+ 3-oxidoreductase, EC 1.1.1.25, 1.1.1.282
   NADP + Shikimate ⇌ NADPH + H+ + 3-Dehydroshikimate  (cytosol)
   Genes: 1423817_._3_._peg_._1234 or 1423817_._3_._peg_._1667

3. 5-O-(1-Carboxyvinyl)-3-phosphoshikimate phosphate-lyase (chorismate-forming), EC 4.2.3.5
   5-O--1-Carboxyvinyl-3-phosphoshikimate → Phosphate + Chorismate  (cytosol)
   Genes: 1423817_._3_._peg_._1620

4. L-arogenate:2-oxoglutarate aminotransferase, EC 2.6.1.57, 2.6.1.78
   Oxaloacetate + Pretyrosine ⇌ L-Aspartate + Prephenate  (cytosol)
   Genes: 1423817_._3_._peg_._698

5. Prephenate:NAD+ oxidoreductase(decarboxylating), EC 1.3.1.12
   NAD + Prephenate → NADH + CO2 + p-hydroxyphenylpyruvate  (cytosol)
   Genes: 1423817_._3_._peg_._1623

6. Prephenate:NADP+ oxidoreductase(decarboxylating), EC 1.3.1.13
   NADP + Prephenate → NADPH + CO2 + p-hydroxyphenylpyruvate  (cytosol)
   Genes: 1423817_._3_._peg_._1623

7. Phosphoenolpyruvate:D-erythrose-4-phosphate C-(1-carboxyvinyl)transferase (phosphate hydrolysing, 2-carboxy-2-oxoethyl-forming), EC 2.5.1.54, 4.1.2.15
   H2O + Phosphoenolpyruvate + D-Erythrose4-phosphate → Phosphate + DAHP  (cytosol)
   Genes: 1423817_._3_._peg_._1233

8. 2-Dehydro-3-deoxy-D-arabino-heptonate 7-phosphate phosphate-lyase (cyclyzing), EC 4.2.3.4
   DAHP → Phosphate + 5-Dehydroquinate  (cytosol)
   Genes: 1423817_._3_._peg_._1232

9. 3-Dehydroquinate hydro-lyase, EC 4.2.1.10
   5-Dehydroquinate → H2O + 3-Dehydroshikimate  (cytosol)
   Genes: 1423817_._3_._peg_._1665

Subsystem: Phenylalanine, tyrosine and tryptophan biosynthesis